Ubiquinone and other terpenoid-quinone biosynthesis - Chlamydia pneumoniae LPCoLN
KEGG pathway clp00130
Organism: Chlamydia pneumoniae LPCoLN (Prokaryotes > Bacteria > Chlamydiota > Chlamydia)
Derived from the reference map by orthology, which does not show that the pathway is active here.
Only part of this genome's gene assignments is listed here.
Class: Metabolism > Metabolism of cofactors and vitamins

Ubiquinone (UQ), also called coenzyme Q, and plastoquinone (PQ) are electron carriers in oxidative phosphorylation and photosynthesis, respectively. The quinoid nucleus of ubiquinone is derived from the shikimate pathway; 4-hydroxybenzoate is directly formed from chorismate in bacteria, while it can be formed from either chorismate or tyrosine in yeast. The following biosynthesis of terpenoid moiety involves reactions of prenylation, decarboxylation, and three hydroxylations alternating with three methylations. The order of these reactions are somewhat different between bacteria and yeast. Phylloquinone (vitamin K1), menaquinone (vitamin K2), and tocopherol (vitamin E) are fat-soluble vitamins. Phylloquinone is a compound present in all photosynthetic plants serving as a cofactor for photosystem I-mediated electron transport. Menaquinone is an obligatory component of the electron-transfer pathway in bacteria.

[Reactions]
* 4-Hydroxybenzoate + all-trans-Polyprenyl diphosphate => 4-Hydroxy-3-polyprenylbenzoate. all-trans-Polyprenyl diphosphate + 4-Hydroxybenzoate <=> 4-Hydroxy-3-polyprenylbenzoate + Diphosphate (R05000, EC 2.5.1.39). Catalysed by 4-hydroxybenzoate polyprenyltransferase: CPK_ORF00774.
* 2-Methoxy-6-all-trans-polyprenyl-1,4-benzoquinol => 5-Methoxy-2-methyl-3-(all-trans-polyprenyl)benzene-1,4-diol. S-Adenosyl-L-methionine + 2-Methoxy-6-all-trans-polyprenyl-1,4-benzoquinol <=> S-Adenosyl-L-homocysteine + 5-Methoxy-2-methyl-3-(all-trans-polyprenyl)benzene-1,4-diol (R09737, EC 2.1.1.201). Catalysed by demethylmenaquinone methyltransferase / 2-methoxy-6-polyprenyl-1,4-benzoquinol methylase: CPK_ORF01030.
* Demethylmenaquinol => Menaquinol. Demethylmenaquinol + S-Adenosyl-L-methionine <=> Menaquinol + S-Adenosyl-L-homocysteine (R09736, EC 2.1.1.163). Catalysed by demethylmenaquinone methyltransferase / 2-methoxy-6-polyprenyl-1,4-benzoquinol methylase: CPK_ORF01030.
* 4-Hydroxy-3-polyprenylbenzoate => 2-Polyprenylphenol. 2-Polyprenylphenol + CO2 <=> 4-Hydroxy-3-polyprenylbenzoate (R04985, EC 4.1.1.98). Catalysed by flavin prenyltransferase: CPK_ORF00773.
* 3-[(1-Carboxyvinyl)oxy]benzoate => 6-Amino-6-deoxyfutalosine. S-Adenosyl-L-methionine + 3-[(1-Carboxyvinyl)oxy]benzoate + H2O <=> 6-Amino-6-deoxyfutalosine + L-Methionine + HCO3- (R10667, EC 2.5.1.120). Catalysed by aminodeoxyfutalosine synthase: CPK_ORF01028.
* Dehypoxanthine futalosine => Cyclic dehypoxanthine futalosine. Dehypoxanthine futalosine + S-Adenosyl-L-methionine <=> Cyclic dehypoxanthine futalosine + 5'-Deoxyadenosine + L-Methionine (R08588, EC 1.21.98.1). Catalysed by cyclic dehypoxanthinyl futalosine synthase: CPK_ORF00322.
* 2-Polyprenyl-6-methoxy-1,4-benzoquinone + S-Adenosyl-L-methionine <=> 2-Polyprenyl-3-methyl-6-methoxy-1,4-benzoquinone + S-Adenosyl-L-homocysteine (R08774). Catalysed by demethylmenaquinone methyltransferase / 2-methoxy-6-polyprenyl-1,4-benzoquinol methylase: CPK_ORF01030.

[Compounds on the reference map, across all species]
L-Tyrosine; 4-Hydroxybenzoate; p-Coumaroyl-CoA; Chorismate; Geranyl diphosphate; Geranylgeranyl diphosphate; Ubiquinone; trans-Cinnamate; Homogentisate; 4-Coumarate; Menaquinone; Isochorismate; 3-(4-Hydroxyphenyl)pyruvate; all-trans-Hexaprenyl diphosphate; Ubiquinone-9; Phylloquinone; alpha-Tocopherol; gamma-Tocopherol; 2-Succinylbenzoate; 4-Hydroxybenzoyl-CoA; 2-Succinylbenzoyl-CoA; Phylloquinol; 1,4-Dihydroxy-2-naphthoate; 3-(4-Hydroxyphenyl)lactate; 3-Nonaprenyl-4-hydroxybenzoate; 4-(beta-D-Glucosyloxy)benzoate; all-trans-Nonaprenyl diphosphate; all-trans-Octaprenyl diphosphate; 3-Hexaprenyl-4,5-dihydroxybenzoate; 3-Hexaprenyl-4-hydroxy-5-methoxybenzoate; Phytyl diphosphate; 2-Hexaprenyl-6-methoxyphenol; 2-Hexaprenyl-6-methoxy-1,4-benzoquinone; 2-Hexaprenyl-3-methyl-6-methoxy-1,4-benzoquinone; 2-Hexaprenyl-3-methyl-5-hydroxy-6-methoxy-1,4-benzoquinone; 2-Polyprenylphenol; 3-Octaprenyl-4-hydroxybenzoate; 2-Octaprenylphenol; 2-Octaprenyl-6-hydroxyphenol; 2-Octaprenyl-6-methoxyphenol; 2-Octaprenyl-6-methoxy-1,4-benzoquinone; 2-Octaprenyl-3-methyl-6-methoxy-1,4-benzoquinone; 2-Octaprenyl-3-methyl-5-hydroxy-6-methoxy-1,4-benzoquinone; (1R,6R)-6-Hydroxy-2-succinylcyclohexa-2,4-diene-1-carboxylate; 2-Demethylmenaquinone; Menaquinol; all-trans-Polyprenyl diphosphate; 4-Hydroxy-3-polyprenylbenzoate; Vitamin K1 epoxide; Spirodilactone; Geranylhydroquinone; 2-Phytyl-1,4-naphthoquinone; 3-Hexaprenyl-4-hydroxybenzoate; delta-Tocopherol; beta-Tocopherol; alpha-Tocotrienol; beta-Tocotrienol; gamma-Tocotrienol; delta-Tocotrienol; 1,4-Dihydroxy-2-naphthoyl-CoA; 2-Methyl-6-phytylquinol; 2,3-Dimethyl-5-phytylquinol; 2-Succinyl-5-enolpyruvyl-6-hydroxy-3-cyclohexene-1-carboxylate; Plastoquinol-9; Futalosine; Dehypoxanthine futalosine; Cyclic dehypoxanthine futalosine; 1,4-Dihydroxy-6-naphthoate; Shikonin; all-trans-Decaprenyl diphosphate; 2-Polyprenyl-6-hydroxyphenol; 2-Polyprenyl-6-methoxyphenol; 3,4-Dihydroxy-5-polyprenylbenzoate; 3-Methoxy-4-hydroxy-5-polyprenylbenzoate; 2-Polyprenyl-6-methoxy-1,4-benzoquinone; 2-Polyprenyl-3-methyl-6-methoxy-1,4-benzoquinone; 2-Polyprenyl-3-methyl-5-hydroxy-6-methoxy-1,4-benzoquinone; Ubiquinone-6; Ubiquinone-8; 2-Methyl-6-solanyl-1,4-benzoquinol; Geranyl-hydroxybenzoate; 3''-Hydroxy-geranylhydroquinone; Deoxyshikonin; Dihydroechinofuran; Dihydroshikonofuran; 2,3-Epoxymenaquinone; 6-Geranylgeranyl-2-methylbenzene-1,4-diol; 6-Geranylgeranyl-2,3-dimethylbenzene-1,4-diol; 3-[(1-Carboxyvinyl)oxy]benzoate; 6-Amino-6-deoxyfutalosine
